One subsystem of I49 (AGStecher/OMM12-Resource), a genome-scale metabolic model of Limosilactobacillus reuteri: 4 reactions and 3 genes.

reaction | equation | compartment | EC | gene rule | PMID
N6-(1,2-dicarboxyethyl)AMP AMP-lyase (fumarate-forming) | Adenylosuccinate ⇌ AMP + Fumarate | cytosol | 4.3.2.2 | QQR15454_1 | -
1-(5'-Phosphoribosyl)-5-amino-4-(N-succinocarboxamide)-imidazole AMP-lyase | SAICAR ⇌ H+ + Fumarate + AICAR | cytosol | 4.3.2.2 | QQR15454_1 | -
NCAIR synthetase and NCAIR mutase | ATP + H2CO3 + AIR → Phosphate + H+ + ADP + 5'-Phosphoribosyl-4-carboxy-5-aminoimidazole | cytosol | 6.3.4.18 | QQR15455_1 | -
1-(5-Phosphoribosyl)-5-amino-4-carboxyimidazole:L-aspartate ligase (ADP-forming) | ATP + L-Aspartate + 5'-Phosphoribosyl-4-carboxy-5-aminoimidazole → Phosphate + H+ + ADP + SAICAR | cytosol | 6.3.2.6 | QQR15453_1 | -

Subsystem: IMPSYN-HIGH-HCO3